One subsystem of AGORA2 Escherichia coli KTE8, a genome-scale metabolic model of Escherichia coli KTE8, version 2.01: 1136 reactions (part 5 of 5).

919. SKF 104557  (N-Despropyl Ropinirole) diffusion extracellular to periplasm
   SKF 104557 (N-Despropyl Ropinirole) [extracellular space] ⇌ SKF 104557 (N-Despropyl Ropinirole) [periplasm]

920. SKF 96990 Glucuronide diffusion extracellular to periplasm
   SKF 96990 Glucuronide [extracellular space] ⇌ SKF 96990 Glucuronide [periplasm]

921. Glucuronate transport in via proton symport SKF 96990 Glucuronide, periplasmatic
   H+ [periplasm] + SKF 96990 Glucuronide [periplasm] → H+ [cytosol] + SKF 96990 Glucuronide [cytosol]

922. beta-glucuronidase reaction product export SKF 96990, periplasmatic
   SKF 96990 [cytosol] → SKF 96990 [periplasm]

923. SKF 96990 diffusion extracellular to periplasm
   SKF 96990 [extracellular space] ⇌ SKF 96990 [periplasm]

924. SKF 89124 Glucuronide diffusion extracellular to periplasm
   SKF 89124 Glucuronide [extracellular space] ⇌ SKF 89124 Glucuronide [periplasm]

925. Glucuronate transport in via proton symport SKF 89124 Glucuronide, periplasmatic
   H+ [periplasm] + SKF 89124 Glucuronide [periplasm] → H+ [cytosol] + SKF 89124 Glucuronide [cytosol]

926. beta-glucuronidase reaction product export Hydroxy Ropinirole, periplasmatic
   Hydroxy Ropinirole [cytosol] → Hydroxy Ropinirole [periplasm]

927. Hydroxy Ropinirole diffusion extracellular to periplasm
   Hydroxy Ropinirole [extracellular space] ⇌ Hydroxy Ropinirole [periplasm]

928. rosuvastatin-glucuronide diffusion extracellular to periplasm
   rosuvastatin-glucuronide [extracellular space] ⇌ rosuvastatin-glucuronide [periplasm]

929. Glucuronate transport in via proton symport rosuvastatin-glucuronide, periplasmatic
   H+ [periplasm] + rosuvastatin-glucuronide [periplasm] → H+ [cytosol] + rosuvastatin-glucuronide [cytosol]

930. beta-glucuronidase reaction product export rosuvastatin, periplasmatic
   rosuvastatin [cytosol] → rosuvastatin [periplasm]

931. rosuvastatin diffusion extracellular to periplasm
   rosuvastatin [extracellular space] ⇌ rosuvastatin [periplasm]

932. R-6-Hydroxywarfarin Glucuronate diffusion extracellular to periplasm
   R-6-Hydroxywarfarin Glucuronate [extracellular space] ⇌ R-6-Hydroxywarfarin Glucuronate [periplasm]

933. Glucuronate transport in via proton symport R-6-Hydroxywarfarin Glucuronate, periplasmatic
   R-6-Hydroxywarfarin Glucuronate [periplasm] + H+ [periplasm] → R-6-Hydroxywarfarin Glucuronate [cytosol] + H+ [cytosol]

934. beta-glucuronidase reaction product export R-6-Hydroxywarfarin, periplasmatic
   R-6-Hydroxywarfarin [cytosol] → R-6-Hydroxywarfarin [periplasm]

935. R-6-Hydroxywarfarin diffusion extracellular to periplasm
   R-6-Hydroxywarfarin [extracellular space] ⇌ R-6-Hydroxywarfarin [periplasm]

936. R-7-Hydroxy Warfarin Glucuronate diffusion extracellular to periplasm
   R-7-Hydroxy Warfarin Glucuronate [extracellular space] ⇌ R-7-Hydroxy Warfarin Glucuronate [periplasm]

937. Glucuronate transport in via proton symport R-7-Hydroxy Warfarin Glucuronate, periplasmatic
   R-7-Hydroxy Warfarin Glucuronate [periplasm] + H+ [periplasm] → R-7-Hydroxy Warfarin Glucuronate [cytosol] + H+ [cytosol]

938. beta-glucuronidase reaction product export R-7-Hydroxywarfarin, periplasmatic
   R-7-Hydroxywarfarin [cytosol] → R-7-Hydroxywarfarin [periplasm]

939. R-7-Hydroxywarfarin diffusion extracellular to periplasm
   R-7-Hydroxywarfarin [extracellular space] ⇌ R-7-Hydroxywarfarin [periplasm]

940. R-8-Hydroxywarfarin Glucuronate diffusion extracellular to periplasm
   R-8-Hydroxywarfarin Glucuronate [extracellular space] ⇌ R-8-Hydroxywarfarin Glucuronate [periplasm]

941. Glucuronate transport in via proton symport R-8-Hydroxywarfarin Glucuronate, periplasmatic
   R-8-Hydroxywarfarin Glucuronate [periplasm] + H+ [periplasm] → R-8-Hydroxywarfarin Glucuronate [cytosol] + H+ [cytosol]

942. beta-glucuronidase reaction product export R-8-Hydroxywarfarin, periplasmatic
   R-8-Hydroxywarfarin [cytosol] → R-8-Hydroxywarfarin [periplasm]

943. R-8-Hydroxywarfarin diffusion extracellular to periplasm
   R-8-Hydroxywarfarin [extracellular space] ⇌ R-8-Hydroxywarfarin [periplasm]

944. Salicin diffusion extracellular to periplasm
   Salicin [extracellular space] ⇌ Salicin [periplasm]

945. salicin transport via PEP:Pyr PTS, periplasmatic
   Phosphoenolpyruvate [cytosol] + Salicin [periplasm] → Pyruvate [cytosol] + Salicin 6-phosphate [cytosol]

946. D-glucitol diffusion extracellular to periplasm
   D-glucitol [extracellular space] ⇌ D-glucitol [periplasm]

947. D sorbitol transport via PEPPyr PTS, periplasmatic
   Phosphoenolpyruvate [cytosol] + D-glucitol [periplasm] → Pyruvate [cytosol] + D-Sorbitol 6-phosphate [cytosol]

948. beta-glucuronidase reaction product export Sb-611855 (Intermediate Of M3), periplasmatic
   Sb-611855 (Intermediate Of M3) [cytosol] → Sb-611855 (Intermediate Of M3) [periplasm]

949. Sb-611855 (Intermediate Of M3) diffusion extracellular to periplasm
   Sb-611855 (Intermediate Of M3) [extracellular space] ⇌ Sb-611855 (Intermediate Of M3) [periplasm]

950. beta-glucuronidase reaction product export Sb_Y (Intermediate Of M4), periplasmatic
   Sb_Y (Intermediate Of M4) [cytosol] → Sb_Y (Intermediate Of M4) [periplasm]

951. Sb_Y (Intermediate Of M4) diffusion extracellular to periplasm
   Sb_Y (Intermediate Of M4) [extracellular space] ⇌ Sb_Y (Intermediate Of M4) [periplasm]

952. SCH 488128 diffusion extracellular to periplasm
   SCH 488128 [extracellular space] ⇌ SCH 488128 [periplasm]

953. Glucuronate transport in via proton symport SCH 488128, periplasmatic
   H+ [periplasm] + SCH 488128 [periplasm] → H+ [cytosol] + SCH 488128 [cytosol]

954. SCH 57871 Glucuronide diffusion extracellular to periplasm
   SCH 57871 Glucuronide [extracellular space] ⇌ SCH 57871 Glucuronide [periplasm]

955. Glucuronate transport in via proton symport SCH 57871 Glucuronide, periplasmatic
   H+ [periplasm] + SCH 57871 Glucuronide [periplasm] → H+ [cytosol] + SCH 57871 Glucuronide [cytosol]

956. beta-glucuronidase reaction product export SCH 57871, periplasmatic
   SCH 57871 [cytosol] → SCH 57871 [periplasm]

957. SCH 57871 diffusion extracellular to periplasm
   SCH 57871 [extracellular space] ⇌ SCH 57871 [periplasm]

958. selenite diffusion extracellular to periplasm
   selenite [extracellular space] ⇌ selenite [periplasm]

959. selenate diffusion extracellular to periplasm
   selenate [extracellular space] ⇌ selenate [periplasm]

960. D-serine diffusion extracellular to periplasm
   D-serine [extracellular space] ⇌ D-serine [periplasm]

961. d_Serine transport via proton symport, periplasmatic
   H+ [periplasm] + D-serine [periplasm] ⇌ H+ [cytosol] + D-serine [cytosol]

962. L-serine diffusion extracellular to periplasm
   L-serine [extracellular space] ⇌ L-serine [periplasm]

963. Major Facilitator (Mfs) Tcdb:2.A.18.8.1, periplasmatic
   H+ [periplasm] + L-serine [periplasm] → H+ [cytosol] + L-serine [cytosol]

964. Major Facilitator (Mfs) Tcdb:2.A.1.44.1, periplasmatic
   L-serine [periplasm] ⇌ L-serine [cytosol]

965. Nw 1689 Acyl Glucuronide diffusion extracellular to periplasm
   Nw 1689 Acyl Glucuronide [extracellular space] ⇌ Nw 1689 Acyl Glucuronide [periplasm]

966. Glucuronate transport in via proton symport Nw 1689 Acyl Glucuronide, periplasmatic
   H+ [periplasm] + Nw 1689 Acyl Glucuronide [periplasm] → H+ [cytosol] + Nw 1689 Acyl Glucuronide [cytosol]

967. beta-glucuronidase reaction product export Nw 1689 (N-Dealkylated Safinamide), periplasmatic
   Nw 1689 (N-Dealkylated Safinamide) [cytosol] → Nw 1689 (N-Dealkylated Safinamide) [periplasm]

968. Nw 1689 (N-Dealkylated Safinamide) diffusion extracellular to periplasm
   Nw 1689 (N-Dealkylated Safinamide) [extracellular space] ⇌ Nw 1689 (N-Dealkylated Safinamide) [periplasm]

969. Sulfathiazole Glucuronide diffusion extracellular to periplasm
   Sulfathiazole Glucuronide [extracellular space] ⇌ Sulfathiazole Glucuronide [periplasm]

970. Glucuronate transport in via proton symport Sulfathiazole Glucuronide, periplasmatic
   H+ [periplasm] + Sulfathiazole Glucuronide [periplasm] → H+ [cytosol] + Sulfathiazole Glucuronide [cytosol]

971. beta-glucuronidase reaction product export Sulfathiazole, periplasmatic
   Sulfathiazole [cytosol] → Sulfathiazole [periplasm]

972. Sulfathiazole diffusion extracellular to periplasm
   Sulfathiazole [extracellular space] ⇌ Sulfathiazole [periplasm]

973. Siroheme diffusion extracellular to periplasm
   Siroheme [extracellular space] ⇌ Siroheme [periplasm]

974. Siroheme transport via ABC system, periplasmatic
   ATP [cytosol] + H2O [cytosol] + Siroheme [periplasm] → ADP [cytosol] + H+ [cytosol] + phosphate [cytosol] + Siroheme [cytosol]

975. simvastatin-acyl-glucuronide diffusion extracellular to periplasm
   simvastatin-acyl-glucuronide [extracellular space] ⇌ simvastatin-acyl-glucuronide [periplasm]

976. Glucuronate transport in via proton symport simvastatin-acyl-glucuronide, periplasmatic
   H+ [periplasm] + simvastatin-acyl-glucuronide [periplasm] → H+ [cytosol] + simvastatin-acyl-glucuronide [cytosol]

977. 2-Sulfamoylacetylphenol Glucuronide diffusion extracellular to periplasm
   2-Sulfamoylacetylphenol Glucuronide [extracellular space] ⇌ 2-Sulfamoylacetylphenol Glucuronide [periplasm]

978. Glucuronate transport in via proton symport 2-Sulfamoylacetylphenol Glucuronide, periplasmatic
   H+ [periplasm] + 2-Sulfamoylacetylphenol Glucuronide [periplasm] → H+ [cytosol] + 2-Sulfamoylacetylphenol Glucuronide [cytosol]

979. beta-glucuronidase reaction product export 2-Sulfamoylacetylphenol, periplasmatic
   2-Sulfamoylacetylphenol [cytosol] → 2-Sulfamoylacetylphenol [periplasm]

980. 2-Sulfamoylacetylphenol diffusion extracellular to periplasm
   2-Sulfamoylacetylphenol [extracellular space] ⇌ 2-Sulfamoylacetylphenol [periplasm]

981. beta-glucuronidase reaction product export simvastatin dihydroxy acid form, periplasmatic
   simvastatin dihydroxy acid form [cytosol] → simvastatin dihydroxy acid form [periplasm]

982. simvastatin dihydroxy acid form diffusion extracellular to periplasm
   simvastatin dihydroxy acid form [extracellular space] ⇌ simvastatin dihydroxy acid form [periplasm]

983. SN38 glucuronide diffusion extracellular to periplasm
   SN38 glucuronide [extracellular space] ⇌ SN38 glucuronide [periplasm]

984. Glucuronate transport in via proton symport SN38 glucuronide, periplasmatic
   H+ [periplasm] + SN38 glucuronide [periplasm] → H+ [cytosol] + SN38 glucuronide [cytosol]

985. beta-glucuronidase reaction product export SN-38 (active metabolite of irinotecan), periplasmatic
   SN-38 [cytosol] → SN-38 [periplasm]

986. SN-38 diffusion extracellular to periplasm
   SN-38 [extracellular space] ⇌ SN-38 [periplasm]

987. sulfate diffusion extracellular to periplasm
   sulfate [extracellular space] ⇌ sulfate [periplasm]

988. sulfate transport in via proton symport, periplasmatic
   H+ [periplasm] + sulfate [periplasm] ⇌ H+ [cytosol] + sulfate [cytosol]

989. sulfate transport via ABC system, periplasmatic, EC 3.6.3.25
   ATP [cytosol] + H2O [cytosol] + sulfate [periplasm] → ADP [cytosol] + H+ [cytosol] + phosphate [cytosol] + sulfate [cytosol]

990. Spermidine diffusion extracellular to periplasm
   Spermidine [extracellular space] ⇌ Spermidine [periplasm]

991. spermidine transport via ABC system, periplasmatic, EC 3.6.3.31
   ATP [cytosol] + H2O [cytosol] + Spermidine [periplasm] → ADP [cytosol] + H+ [cytosol] + phosphate [cytosol] + Spermidine [cytosol]

992. Sulfinpyrazone Glucuronide diffusion extracellular to periplasm
   Sulfinpyrazone Glucuronide [extracellular space] ⇌ Sulfinpyrazone Glucuronide [periplasm]

993. Glucuronate transport in via proton symport Sulfinpyrazone Glucuronide, periplasmatic
   H+ [periplasm] + Sulfinpyrazone Glucuronide [periplasm] → H+ [cytosol] + Sulfinpyrazone Glucuronide [cytosol]

994. Sulfinpyrazone Sulfone Glucuronide diffusion extracellular to periplasm
   Sulfinpyrazone Sulfone Glucuronide [extracellular space] ⇌ Sulfinpyrazone Sulfone Glucuronide [periplasm]

995. Glucuronate transport in via proton symport Sulfinpyrazone Sulfone Glucuronide, periplasmatic
   H+ [periplasm] + Sulfinpyrazone Sulfone Glucuronide [periplasm] → H+ [cytosol] + Sulfinpyrazone Sulfone Glucuronide [cytosol]

996. beta-glucuronidase reaction product export Sulfinpyrazone Sulfone, periplasmatic
   Sulfinpyrazone Sulfone [cytosol] → Sulfinpyrazone Sulfone [periplasm]

997. Sulfinpyrazone Sulfone diffusion extracellular to periplasm
   Sulfinpyrazone Sulfone [extracellular space] ⇌ Sulfinpyrazone Sulfone [periplasm]

998. beta-glucuronidase reaction product export Sulfinpyrazone, periplasmatic
   Sulfinpyrazone [cytosol] → Sulfinpyrazone [periplasm]

999. Sulfinpyrazone diffusion extracellular to periplasm
   Sulfinpyrazone [extracellular space] ⇌ Sulfinpyrazone [periplasm]

1000. Sitagliptin M3 (Ether Glucuronide Conjugate Of A Hydroxylated Derivative) diffusion extracellular to periplasm
   Sitagliptin M3 (Ether Glucuronide Conjugate Of A Hydroxylated Derivative) [extracellular space] ⇌ Sitagliptin M3 (Ether Glucuronide Conjugate Of A Hydroxylated Derivative) [periplasm]

1001. Glucuronate transport in via proton symport Sitagliptin M3 (Ether Glucuronide Conjugate Of A Hydroxylated Derivative), periplasm... <Preview truncated at 128 characters>
   H+ [periplasm] + Sitagliptin M3 (Ether Glucuronide Conjugate Of A Hydroxylated Derivative) [periplasm] → H+ [cytosol] + Sitagliptin M3 (Ether Glucuronide Conjugate Of A Hydroxylated Derivative) [cytosol]

1002. Sitagliptin M4 (N-Carbomyl Glucuronide Conjugate) diffusion extracellular to periplasm
   Sitagliptin M4 (N-Carbomyl Glucuronide Conjugate) [extracellular space] ⇌ Sitagliptin M4 (N-Carbomyl Glucuronide Conjugate) [periplasm]

1003. Glucuronate transport in via proton symport Sitagliptin M4 (N-Carbomyl Glucuronide Conjugate), periplasmatic
   H+ [periplasm] + Sitagliptin M4 (N-Carbomyl Glucuronide Conjugate) [periplasm] → H+ [cytosol] + Sitagliptin M4 (N-Carbomyl Glucuronide Conjugate) [cytosol]

1004. beta-glucuronidase reaction product export Sitagliptin, periplasmatic
   Sitagliptin [cytosol] → Sitagliptin [periplasm]

1005. Sitagliptin diffusion extracellular to periplasm
   Sitagliptin [extracellular space] ⇌ Sitagliptin [periplasm]

1006. Stachyose diffusion extracellular to periplasm
   Stachyose [extracellular space] ⇌ Stachyose [periplasm]

1007. stachyose transport via ABC system (import), periplasmatic
   ATP [cytosol] + H2O [cytosol] + Stachyose [periplasm] → ADP [cytosol] + H+ [cytosol] + phosphate [cytosol] + Stachyose [cytosol]

1008. Sucrose diffusion extracellular to periplasm
   Sucrose [extracellular space] ⇌ Sucrose [periplasm]

1009. sucrose transport via PEP:Pyr PTS, periplasmatic
   Phosphoenolpyruvate [cytosol] + Sucrose [periplasm] → Pyruvate [cytosol] + Sucrose 6-phosphate [cytosol]

1010. sulfoacetate diffusion extracellular to periplasm
   sulfoacetate [extracellular space] ⇌ sulfoacetate [periplasm]

1011. sulfoacetate transport via ABC system, periplasmatic
   ATP [cytosol] + H2O [cytosol] + sulfoacetate [periplasm] → ADP [cytosol] + H+ [cytosol] + phosphate [cytosol] + sulfoacetate [cytosol]

1012. S-4-Hydroxywarfarin Glucuronate diffusion extracellular to periplasm
   S-4-Hydroxywarfarin Glucuronate [extracellular space] ⇌ S-4-Hydroxywarfarin Glucuronate [periplasm]

1013. Glucuronate transport in via proton symport S-4-Hydroxywarfarin Glucuronate, periplasmatic
   S-4-Hydroxywarfarin Glucuronate [periplasm] + H+ [periplasm] → S-4-Hydroxywarfarin Glucuronate [cytosol] + H+ [cytosol]

1014. beta-glucuronidase reaction product export S-4-Hydroxywarfarin, periplasmatic
   S-4-Hydroxywarfarin [cytosol] → S-4-Hydroxywarfarin [periplasm]

1015. S-4-Hydroxywarfarin diffusion extracellular to periplasm
   S-4-Hydroxywarfarin [extracellular space] ⇌ S-4-Hydroxywarfarin [periplasm]

1016. S-6-Hydroxywarfarin Glucuronate diffusion extracellular to periplasm
   S-6-Hydroxywarfarin Glucuronate [extracellular space] ⇌ S-6-Hydroxywarfarin Glucuronate [periplasm]

1017. Glucuronate transport in via proton symport S-6-Hydroxywarfarin Glucuronate, periplasmatic
   S-6-Hydroxywarfarin Glucuronate [periplasm] + H+ [periplasm] → S-6-Hydroxywarfarin Glucuronate [cytosol] + H+ [cytosol]

1018. beta-glucuronidase reaction product export S-6-Hydroxywarfarin, periplasmatic
   S-6-Hydroxywarfarin [cytosol] → S-6-Hydroxywarfarin [periplasm]

1019. S-6-Hydroxywarfarin diffusion extracellular to periplasm
   S-6-Hydroxywarfarin [extracellular space] ⇌ S-6-Hydroxywarfarin [periplasm]

1020. D-Tagaturonate diffusion extracellular to periplasm
   D-Tagaturonate [extracellular space] ⇌ D-Tagaturonate [periplasm]

1021. D-Tagaturonate transport via ABC system, periplasmatic
   ATP [cytosol] + H2O [cytosol] + D-Tagaturonate [periplasm] → ADP [cytosol] + H+ [cytosol] + phosphate [cytosol] + D-Tagaturonate [cytosol]

1022. N-(2-Methyl-3-Chlorophenyl)-Anthranilic Acid diffusion extracellular to periplasm
   N-(2-Methyl-3-Chlorophenyl)-Anthranilic Acid [extracellular space] ⇌ N-(2-Methyl-3-Chlorophenyl)-Anthranilic Acid [periplasm]

1023. Glucuronate transport in via proton symport N-(2-Methyl-3-Chlorophenyl)-Anthranilic Acid, periplasmatic
   H+ [periplasm] + N-(2-Methyl-3-Chlorophenyl)-Anthranilic Acid [periplasm] → H+ [cytosol] + N-(2-Methyl-3-Chlorophenyl)-Anthranilic Acid [cytosol]

1024. Taurine diffusion extracellular to periplasm
   Taurine [extracellular space] ⇌ Taurine [periplasm]

1025. taurine transport via ABC system, periplasmatic, EC 3.6.3.36
   ATP [cytosol] + H2O [cytosol] + Taurine [periplasm] → ADP [cytosol] + H+ [cytosol] + phosphate [cytosol] + Taurine [cytosol]

1026. Taurocholate diffusion extracellular to periplasm
   taurocholate [extracellular space] ⇌ taurocholate [periplasm]

1027. taurochenodeoxycholate diffusion extracellular to periplasm
   taurochenodeoxycholate [extracellular space] ⇌ taurochenodeoxycholate [periplasm]

1028. Taurodeoxycholic acid diffusion extracellular to periplasm
   Taurodeoxycholic acid [extracellular space] ⇌ Taurodeoxycholic acid [periplasm]

1029. Troglitazone Glucuronide diffusion extracellular to periplasm
   Troglitazone Glucuronide [extracellular space] ⇌ Troglitazone Glucuronide [periplasm]

1030. Glucuronate transport in via proton symport Troglitazone Glucuronide, periplasmatic
   H+ [periplasm] + Troglitazone Glucuronide [periplasm] → H+ [cytosol] + Troglitazone Glucuronide [cytosol]

1031. beta-glucuronidase reaction product export Troglitazone, periplasmatic
   Troglitazone [cytosol] → Troglitazone [periplasm]

1032. Troglitazone diffusion extracellular to periplasm
   Troglitazone [extracellular space] ⇌ Troglitazone [periplasm]

1033. Tetrahydrofolate secretion, periplasmatic
   5,6,7,8-Tetrahydrofolate [cytosol] → 5,6,7,8-Tetrahydrofolate [periplasm]

1034. 5,6,7,8-Tetrahydrofolate diffusion extracellular to periplasm
   5,6,7,8-Tetrahydrofolate [extracellular space] ⇌ 5,6,7,8-Tetrahydrofolate [periplasm]

1035. Thiamin diffusion extracellular to periplasm
   Thiamin [extracellular space] ⇌ Thiamin [periplasm]

1036. thiamine transport via ABC system, periplasmatic
   ATP [cytosol] + H2O [cytosol] + Thiamin [periplasm] → ADP [cytosol] + H+ [cytosol] + phosphate [cytosol] + Thiamin [cytosol]

1037. Thiamine Transport in via Proton Antiport, periplasmatic
   H+ [cytosol] + Thiamin [periplasm] ⇌ H+ [periplasm] + Thiamin [cytosol]

1038. L-threonine diffusion extracellular to periplasm
   L-threonine [extracellular space] ⇌ L-threonine [periplasm]

1039. L-threonine reversible transport via proton symport, periplasmatic
   H+ [periplasm] + L-threonine [periplasm] ⇌ H+ [cytosol] + L-threonine [cytosol]

1040. beta-glucuronidase reaction product export thiomethyl-sulphoxide-conjugate-acetaminophen, periplasmatic
   thiomethyl-sulphoxide-conjugate-acetaminophen [cytosol] → thiomethyl-sulphoxide-conjugate-acetaminophen [periplasm]

1041. thiomethyl-sulphoxide-conjugate-acetaminophen diffusion extracellular to periplasm
   thiomethyl-sulphoxide-conjugate-acetaminophen [extracellular space] ⇌ thiomethyl-sulphoxide-conjugate-acetaminophen [periplasm]

1042. Thymidine diffusion extracellular to periplasm
   Thymidine [extracellular space] ⇌ Thymidine [periplasm]

1043. Thymidine Transport in via Proton Symport Reversible, periplasmatic
   H+ [periplasm] + Thymidine [periplasm] ⇌ H+ [cytosol] + Thymidine [cytosol]

1044. beta-glucuronidase reaction product export Tolfenamic Acid 1A, periplasmatic
   Tolfenamic Acid 1A [cytosol] → Tolfenamic Acid 1A [periplasm]

1045. Tolfenamic Acid 1A diffusion extracellular to periplasm
   Tolfenamic Acid 1A [extracellular space] ⇌ Tolfenamic Acid 1A [periplasm]

1046. beta-glucuronidase reaction product export Tolfenamic Acid 1B, periplasmatic
   Tolfenamic Acid 1B [cytosol] → Tolfenamic Acid 1B [periplasm]

1047. Tolfenamic Acid 1B diffusion extracellular to periplasm
   Tolfenamic Acid 1B [extracellular space] ⇌ Tolfenamic Acid 1B [periplasm]

1048. beta-glucuronidase reaction product export Tolfenamic Acid 1X, periplasmatic
   Tolfenamic Acid 1X [cytosol] → Tolfenamic Acid 1X [periplasm]

1049. Tolfenamic Acid 1X diffusion extracellular to periplasm
   Tolfenamic Acid 1X [extracellular space] ⇌ Tolfenamic Acid 1X [periplasm]

1050. beta-glucuronidase reaction product export Tolfenamic Acid 2A, periplasmatic
   Tolfenamic Acid 2A [cytosol] → Tolfenamic Acid 2A [periplasm]

1051. Tolfenamic Acid 2A diffusion extracellular to periplasm
   Tolfenamic Acid 2A [extracellular space] ⇌ Tolfenamic Acid 2A [periplasm]

1052. beta-glucuronidase reaction product export Tolfenamic Acid 2, periplasmatic
   Tolfenamic Acid 2 [cytosol] → Tolfenamic Acid 2 [periplasm]

1053. Tolfenamic Acid 2 diffusion extracellular to periplasm
   Tolfenamic Acid 2 [extracellular space] ⇌ Tolfenamic Acid 2 [periplasm]

1054. beta-glucuronidase reaction product export Tolfenamic Acid 3, periplasmatic
   Tolfenamic Acid 3 [cytosol] → Tolfenamic Acid 3 [periplasm]

1055. Tolfenamic Acid 3 diffusion extracellular to periplasm
   Tolfenamic Acid 3 [extracellular space] ⇌ Tolfenamic Acid 3 [periplasm]

1056. beta-glucuronidase reaction product export Tolfenamic Acid 4, periplasmatic
   Tolfenamic Acid 4 [cytosol] → Tolfenamic Acid 4 [periplasm]

1057. Tolfenamic Acid 4 diffusion extracellular to periplasm
   Tolfenamic Acid 4 [extracellular space] ⇌ Tolfenamic Acid 4 [periplasm]

1058. N-(2-Hydroxymethyl-3-Chlorophenyl)-Anthranilic Acid  diffusion extracellular to periplasm
   N-(2-Hydroxymethyl-3-Chlorophenyl)-Anthranilic Acid [extracellular space] ⇌ N-(2-Hydroxymethyl-3-Chlorophenyl)-Anthranilic Acid [periplasm]

1059. Glucuronate transport in via proton symport N-(2-Hydroxymethyl-3-Chlorophenyl)-Anthranilic Acid, periplasmatic
   H+ [periplasm] + N-(2-Hydroxymethyl-3-Chlorophenyl)-Anthranilic Acid [periplasm] → H+ [cytosol] + N-(2-Hydroxymethyl-3-Chlorophenyl)-Anthranilic Acid [cytosol]

1060. N-(2-Hydroxymethyl-3-Chloro-4-Hydroxyphenyl)-Anthranilic Acid  diffusion extracellular to periplasm
   N-(2-Hydroxymethyl-3-Chloro-4-Hydroxyphenyl)-Anthranilic Acid [extracellular space] ⇌ N-(2-Hydroxymethyl-3-Chloro-4-Hydroxyphenyl)-Anthranilic Acid [periplasm]

1061. Glucuronate transport in via proton symport N-(2-Hydroxymethyl-3-Chloro-4-Hydroxyphenyl)-Anthranilic Acid, periplasmatic
   H+ [periplasm] + N-(2-Hydroxymethyl-3-Chloro-4-Hydroxyphenyl)-Anthranilic Acid [periplasm] → H+ [cytosol] + N-(2-Hydroxymethyl-3-Chloro-4-Hydroxyphenyl)-Anthranilic Acid [cytosol]

1062. N-(2-Formyl-3-Chlorophenyl) Anthranilic Acid  diffusion extracellular to periplasm
   N-(2-Formyl-3-Chlorophenyl) Anthranilic Acid [extracellular space] ⇌ N-(2-Formyl-3-Chlorophenyl) Anthranilic Acid [periplasm]

1063. Glucuronate transport in via proton symport N-(2-Formyl-3-Chlorophenyl) Anthranilic Acid, periplasmatic
   H+ [periplasm] + N-(2-Formyl-3-Chlorophenyl) Anthranilic Acid [periplasm] → H+ [cytosol] + N-(2-Formyl-3-Chlorophenyl) Anthranilic Acid [cytosol]

1064. Tolfenamic Acid M4A diffusion extracellular to periplasm
   Tolfenamic Acid M4A [extracellular space] ⇌ Tolfenamic Acid M4A [periplasm]

1065. Glucuronate transport in via proton symport Tolfenamic Acid M4A, periplasmatic
   H+ [periplasm] + Tolfenamic Acid M4A [periplasm] → H+ [cytosol] + Tolfenamic Acid M4A [cytosol]

1066. N-(2-Methyl-3- Chloro-4-Hydroxyphenyl)-Anthranilic Acid  diffusion extracellular to periplasm
   N-(2-Methyl-3- Chloro-4-Hydroxyphenyl)-Anthranilic Acid [extracellular space] ⇌ N-(2-Methyl-3- Chloro-4-Hydroxyphenyl)-Anthranilic Acid [periplasm]

1067. Glucuronate transport in via proton symport N-(2-Methyl-3- Chloro-4-Hydroxyphenyl)-Anthranilic Acid, periplasmatic
   H+ [periplasm] + N-(2-Methyl-3- Chloro-4-Hydroxyphenyl)-Anthranilic Acid [periplasm] → H+ [cytosol] + N-(2-Methyl-3- Chloro-4-Hydroxyphenyl)-Anthranilic Acid [cytosol]

1068. Tolfenamic Acid M5A diffusion extracellular to periplasm
   Tolfenamic Acid M5A [extracellular space] ⇌ Tolfenamic Acid M5A [periplasm]

1069. Glucuronate transport in via proton symport Tolfenamic Acid M5A, periplasmatic
   H+ [periplasm] + Tolfenamic Acid M5A [periplasm] → H+ [cytosol] + Tolfenamic Acid M5A [cytosol]

1070. Tolfenamic Acid M5B diffusion extracellular to periplasm
   Tolfenamic Acid M5B [extracellular space] ⇌ Tolfenamic Acid M5B [periplasm]

1071. Glucuronate transport in via proton symport Tolfenamic Acid M5B, periplasmatic
   H+ [periplasm] + Tolfenamic Acid M5B [periplasm] → H+ [cytosol] + Tolfenamic Acid M5B [cytosol]

1072. N-(2-Methyl-3-Chloro-5-Hydroxyphenyl)-Anthranilic Acid  diffusion extracellular to periplasm
   N-(2-Methyl-3-Chloro-5-Hydroxyphenyl)-Anthranilic Acid [extracellular space] ⇌ N-(2-Methyl-3-Chloro-5-Hydroxyphenyl)-Anthranilic Acid [periplasm]

1073. Glucuronate transport in via proton symport N-(2-Methyl-3-Chloro-5-Hydroxyphenyl)-Anthranilic Acid, periplasmatic
   H+ [periplasm] + N-(2-Methyl-3-Chloro-5-Hydroxyphenyl)-Anthranilic Acid [periplasm] → H+ [cytosol] + N-(2-Methyl-3-Chloro-5-Hydroxyphenyl)-Anthranilic Acid [cytosol]

1074. beta-glucuronidase reaction product export N-(2-Methyl-3-Chloro-5-Hydroxyphenyl)-Anthranilic Acid, periplasmatic
   N-(2-Methyl-3-Chloro-5-Hydroxyphenyl)-Anthranilic Acid [cytosol] → N-(2-Methyl-3-Chloro-5-Hydroxyphenyl)-Anthranilic Acid [periplasm]

1075. N-(2-Carboxy-3-Chlorophenyl)-Anthranilic Acid  diffusion extracellular to periplasm
   N-(2-Carboxy-3-Chlorophenyl)-Anthranilic Acid [extracellular space] ⇌ N-(2-Carboxy-3-Chlorophenyl)-Anthranilic Acid [periplasm]

1076. Glucuronate transport in via proton symport N-(2-Carboxy-3-Chlorophenyl)-Anthranilic Acid, periplasmatic
   H+ [periplasm] + N-(2-Carboxy-3-Chlorophenyl)-Anthranilic Acid [periplasm] → H+ [cytosol] + N-(2-Carboxy-3-Chlorophenyl)-Anthranilic Acid [cytosol]

1077. N-(2-Methyl-3-Chloro-4-Metoxyphenyl)-Anthranilic Acid  diffusion extracellular to periplasm
   N-(2-Methyl-3-Chloro-4-Metoxyphenyl)-Anthranilic Acid [extracellular space] ⇌ N-(2-Methyl-3-Chloro-4-Metoxyphenyl)-Anthranilic Acid [periplasm]

1078. Glucuronate transport in via proton symport N-(2-Methyl-3-Chloro-4-Metoxyphenyl)-Anthranilic Acid, periplasmatic
   H+ [periplasm] + N-(2-Methyl-3-Chloro-4-Metoxyphenyl)-Anthranilic Acid [periplasm] → H+ [cytosol] + N-(2-Methyl-3-Chloro-4-Metoxyphenyl)-Anthranilic Acid [cytosol]

1079. beta-glucuronidase reaction product export Tolfenamic Acid, periplasmatic
   Tolfenamic Acid [cytosol] → Tolfenamic Acid [periplasm]

1080. Tolfenamic Acid diffusion extracellular to periplasm
   Tolfenamic Acid [extracellular space] ⇌ Tolfenamic Acid [periplasm]

1081. Telmisartan Glucuronide diffusion extracellular to periplasm
   Telmisartan Glucuronide [extracellular space] ⇌ Telmisartan Glucuronide [periplasm]

1082. Glucuronate transport in via proton symport Telmisartan Glucuronide, periplasmatic
   H+ [periplasm] + Telmisartan Glucuronide [periplasm] → H+ [cytosol] + Telmisartan Glucuronide [cytosol]

1083. beta-glucuronidase reaction product export Telmisartan, periplasmatic
   Telmisartan [cytosol] → Telmisartan [periplasm]

1084. Telmisartan diffusion extracellular to periplasm
   Telmisartan [extracellular space] ⇌ Telmisartan [periplasm]

1085. beta-glucuronidase reaction product export thiomethyl-conjugate-acetaminophen, periplasmatic
   thiomethyl-conjugate-acetaminophen [cytosol] → thiomethyl-conjugate-acetaminophen [periplasm]

1086. thiomethyl-conjugate-acetaminophen diffusion extracellular to periplasm
   thiomethyl-conjugate-acetaminophen [extracellular space] ⇌ thiomethyl-conjugate-acetaminophen [periplasm]

1087. Trimethylamine N-oxide diffusion extracellular to periplasm
   Trimethylamine N-oxide [extracellular space] ⇌ Trimethylamine N-oxide [periplasm]

1088. trimethylamine diffusion extracellular to periplasm
   trimethylamine [extracellular space] ⇌ trimethylamine [periplasm]

1089. Tolcapone N-Acetyl Amino Glucuronide diffusion extracellular to periplasm
   Tolcapone N-Acetyl Amino Glucuronide [extracellular space] ⇌ Tolcapone N-Acetyl Amino Glucuronide [periplasm]

1090. Glucuronate transport in via proton symport Tolcapone N-Acetyl Amino Glucuronide, periplasmatic
   H+ [periplasm] + Tolcapone N-Acetyl Amino Glucuronide [periplasm] → H+ [cytosol] + Tolcapone N-Acetyl Amino Glucuronide [cytosol]

1091. beta-glucuronidase reaction product export Tolcapone N-Acetyl Amino Metabolite, periplasmatic
   Tolcapone N-Acetyl Amino Metabolite [cytosol] → Tolcapone N-Acetyl Amino Metabolite [periplasm]

1092. Tolcapone N-Acetyl Amino Metabolite diffusion extracellular to periplasm
   Tolcapone N-Acetyl Amino Metabolite [extracellular space] ⇌ Tolcapone N-Acetyl Amino Metabolite [periplasm]

1093. Tolcapone Amine Glucuronide diffusion extracellular to periplasm
   Tolcapone Amine Glucuronide [extracellular space] ⇌ Tolcapone Amine Glucuronide [periplasm]

1094. Glucuronate transport in via proton symport Tolcapone Amine Glucuronide, periplasmatic
   H+ [periplasm] + Tolcapone Amine Glucuronide [periplasm] → H+ [cytosol] + Tolcapone Amine Glucuronide [cytosol]

1095. beta-glucuronidase reaction product export Tolcapone Amine Derivative, periplasmatic
   Tolcapone Amine Derivative [cytosol] → Tolcapone Amine Derivative [periplasm]

1096. Tolcapone Amine Derivative diffusion extracellular to periplasm
   Tolcapone Amine Derivative [extracellular space] ⇌ Tolcapone Amine Derivative [periplasm]

1097. Tolcapone 3-Beta-D-Glucuronide diffusion extracellular to periplasm
   Tolcapone 3-Beta-D-Glucuronide [extracellular space] ⇌ Tolcapone 3-Beta-D-Glucuronide [periplasm]

1098. Glucuronate transport in via proton symport Tolcapone 3-Beta-D-Glucuronide, periplasmatic
   H+ [periplasm] + Tolcapone 3-Beta-D-Glucuronide [periplasm] → H+ [cytosol] + Tolcapone 3-Beta-D-Glucuronide [cytosol]

1099. beta-glucuronidase reaction product export Tolcapone?Ñ?è, periplasmatic
   Tolcapone [cytosol] → Tolcapone [periplasm]

1100. Tolcapone?Ñ?è diffusion extracellular to periplasm
   Tolcapone [extracellular space] ⇌ Tolcapone [periplasm]

1101. beta-glucuronidase reaction product export Tempol Hydroxylamine, periplasmatic
   Tempol Hydroxylamine [cytosol] → Tempol Hydroxylamine [periplasm]

1102. Tempol Hydroxylamine diffusion extracellular to periplasm
   Tempol Hydroxylamine [extracellular space] ⇌ Tempol Hydroxylamine [periplasm]

1103. Tempol 1-O-Glucuronide And 4-O-Glucoside diffusion extracellular to periplasm
   Tempol 1-O-Glucuronide And 4-O-Glucoside [extracellular space] ⇌ Tempol 1-O-Glucuronide And 4-O-Glucoside [periplasm]

1104. Glucuronate transport in via proton symport Tempol 1-O-Glucuronide And 4-O-Glucoside, periplasmatic
   H+ [periplasm] + Tempol 1-O-Glucuronide And 4-O-Glucoside [periplasm] → H+ [cytosol] + Tempol 1-O-Glucuronide And 4-O-Glucoside [cytosol]

1105. Tempol 4-O-Glucuronide diffusion extracellular to periplasm
   Tempol 4-O-Glucuronide [extracellular space] ⇌ Tempol 4-O-Glucuronide [periplasm]

1106. Glucuronate transport in via proton symport Tempol 4-O-Glucuronide, periplasmatic
   H+ [periplasm] + Tempol 4-O-Glucuronide [periplasm] → H+ [cytosol] + Tempol 4-O-Glucuronide [cytosol]

1107. beta-glucuronidase reaction product export Tempol 4-O-Glucoside, periplasmatic
   Tempol 4-O-Glucoside [cytosol] → Tempol 4-O-Glucoside [periplasm]

1108. Tempol 4-O-Glucoside diffusion extracellular to periplasm
   Tempol 4-O-Glucoside [extracellular space] ⇌ Tempol 4-O-Glucoside [periplasm]

1109. Trehalose diffusion extracellular to periplasm
   Trehalose [extracellular space] ⇌ Trehalose [periplasm]

1110. trehalose transport via PEP:Pyr PTS, periplasmatic, EC 2.7.1.69
   Phosphoenolpyruvate [cytosol] + Trehalose [periplasm] → Pyruvate [cytosol] + alpha,alpha-Trehalose 6-phosphate [cytosol]

1111. L-tryptophan diffusion extracellular to periplasm
   L-tryptophan [extracellular space] ⇌ L-tryptophan [periplasm]

1112. L-tryptophan reversible transport via proton symport, periplasmatic
   H+ [periplasm] + L-tryptophan [periplasm] ⇌ H+ [cytosol] + L-tryptophan [cytosol]

1113. thiomethyl-sulphoxide-acetaminophen-glucuronide diffusion extracellular to periplasm
   thiomethyl-sulphoxide-acetaminophen-glucuronide [extracellular space] ⇌ thiomethyl-sulphoxide-acetaminophen-glucuronide [periplasm]

1114. Glucuronate transport in via proton symport thiomethyl-sulphoxide-acetaminophen-glucuronide, periplasmatic
   H+ [periplasm] + thiomethyl-sulphoxide-acetaminophen-glucuronide [periplasm] → H+ [cytosol] + thiomethyl-sulphoxide-acetaminophen-glucuronide [cytosol]

1115. thiosulfate(2-) diffusion extracellular to periplasm
   thiosulfate(2-) [extracellular space] ⇌ thiosulfate(2-) [periplasm]

1116. thiosulfate transport via ABC system, periplasmatic, EC 3.6.3.25
   ATP [cytosol] + H2O [cytosol] + thiosulfate(2-) [periplasm] → ADP [cytosol] + H+ [cytosol] + phosphate [cytosol] + thiosulfate(2-) [cytosol]

1117. tetradecanoate (n-C14:0) diffusion extracellular to periplasm
   tetradecanoate (n-C14:0) [extracellular space] ⇌ tetradecanoate (n-C14:0) [periplasm]

1118. Tetradecanoate transport via proton symport, periplasmatic
   H+ [periplasm] + tetradecanoate (n-C14:0) [periplasm] → H+ [cytosol] + tetradecanoate (n-C14:0) [cytosol]

1119. L-tyrosine diffusion extracellular to periplasm
   L-tyrosine [extracellular space] ⇌ L-tyrosine [periplasm]

1120. L-tyrosine reversible transport via proton symport, periplasmatic
   H+ [periplasm] + L-tyrosine [periplasm] ⇌ H+ [cytosol] + L-tyrosine [cytosol]

1121. uracil diffusion extracellular to periplasm
   uracil [extracellular space] ⇌ uracil [periplasm]

1122. uracil transport in via proton symport, periplasmatic
   H+ [periplasm] + uracil [periplasm] → H+ [cytosol] + uracil [cytosol]

1123. Uridine diffusion extracellular to periplasm
   Uridine [extracellular space] ⇌ Uridine [periplasm]

1124. Uridine Transport in via Proton Symport Reversible, periplasmatic
   H+ [periplasm] + Uridine [periplasm] ⇌ H+ [cytosol] + Uridine [cytosol]

1125. L-valine diffusion extracellular to periplasm
   L-valine [extracellular space] ⇌ L-valine [periplasm]

1126. L-valine transport via ABC system, periplasmatic
   ATP [cytosol] + H2O [cytosol] + L-valine [periplasm] → ADP [cytosol] + H+ [cytosol] + phosphate [cytosol] + L-valine [cytosol]

1127. L-valine reversible transport via proton symport, periplasmatic
   H+ [periplasm] + L-valine [periplasm] ⇌ H+ [cytosol] + L-valine [cytosol]

1128. Xanthine diffusion extracellular to periplasm
   Xanthine [extracellular space] ⇌ Xanthine [periplasm]

1129. xanthine transport in via proton symport, periplasmatic
   H+ [periplasm] + Xanthine [periplasm] → H+ [cytosol] + Xanthine [cytosol]

1130. xanthosine diffusion extracellular to periplasm
   xanthosine [extracellular space] ⇌ xanthosine [periplasm]

1131. Xanthosine transport via proton symport (periplasm), periplasmatic
   H+ [periplasm] + xanthosine [periplasm] ⇌ H+ [cytosol] + xanthosine [cytosol]

1132. aldehydo-D-xylose diffusion extracellular to periplasm
   aldehydo-D-xylose [extracellular space] ⇌ aldehydo-D-xylose [periplasm]

1133. D-xylose transport via ABC system, periplasmatic
   ATP [cytosol] + H2O [cytosol] + aldehydo-D-xylose [periplasm] → ADP [cytosol] + H+ [cytosol] + phosphate [cytosol] + aldehydo-D-xylose [cytosol]

1134. D-Xylose Reversible Transport, periplasmatic
   aldehydo-D-xylose [periplasm] ⇌ aldehydo-D-xylose [cytosol]

1135. Zinc diffusion extracellular to periplasm
   Zinc [extracellular space] ⇌ Zinc [periplasm]

1136. zinc transport via ABC system, periplasmatic, EC 3.6.3.5
   ATP [cytosol] + H2O [cytosol] + Zinc [periplasm] → ADP [cytosol] + H+ [cytosol] + phosphate [cytosol] + Zinc [cytosol]

Subsystem: Transport, periplasmatic